Glycerolipid metabolism in an organism or community that the file does not name
Subsystem of ipbe_blood_stanway2019 (maureencarey/paradigm), a genome-scale metabolic model of an organism or community that the file does not name. It holds 14 reactions and 12 genes.

- Acyl-CoA + sn-Glycerol 3-phosphate <-> CoA + 1-Acyl-sn-glycerol 3-phosphate in the apicoplast. acyl-CoA:sn-glycerol-3-phosphate 1-O-acyltransferase (EC 2.3.1.15), encoded by PBANKA_1416700.
- CoA + Triacylglycerol <-> Acyl-CoA + 1,2-Diacyl-sn-glycerol in the endoplasmic Reticulum. acyl-CoA:1,2-diacyl-sn-glycerol O-acyltransferase (EC 2.3.1.20), encoded by PBANKA_1216200.
- Acyl-CoA + sn-Glycerol 3-phosphate <-> CoA + 1-Acyl-sn-glycerol 3-phosphate in the endoplasmic Reticulum. acyl-CoA:sn-glycerol-3-phosphate 1-O-acyltransferase (EC 2.3.1.15), encoded by PBANKA_1428500.
- CoA + Phosphatidate <-> Acyl-CoA + 1-Acyl-sn-glycerol 3-phosphate in the endoplasmic Reticulum. acyl-CoA:1-acyl-sn-glycerol-3-phosphate 2-O-acyltransferase (EC 2.3.1.51), encoded by PBANKA_1308200.
- ATP + 1,2-Diacyl-sn-glycerol -> ADP + Phosphatidate in the endoplasmic Reticulum. ATP:1,2-diacylglycerol 3-phosphotransferase (EC 2.7.1.107), encoded by PBANKA_0831200.
- H2O + Phosphatidate -> H+ + 1,2-Diacyl-sn-glycerol + Orthophosphate in the endoplasmic Reticulum. 1,2-diacyl-sn-glycerol 3-phosphate phosphohydrolase (EC 3.1.3.4, 3.1.3.81), encoded by PBANKA_0401800.
- CoA + Triacylglycerol <-> 1,2-Diacyl-sn-glycerol + Acyl-CoA in the cytosol. acyl-CoA:1,2-diacyl-sn-glycerol O-acyltransferase (EC 2.3.1.20), encoded by PBANKA_1216200.
- ATP + 1,2-Diacyl-sn-glycerol -> ADP + Phosphatidate in the cytosol. ATP:1,2-diacylglycerol 3-phosphotransferase (EC 2.7.1.107), encoded by putative_PBANKA_1334600.
- H2O + 3-Phospho-D-glyceroyl phosphate -> 2 H+ + Orthophosphate + 3-Phospho-D-glycerate in the endoplasmic Reticulum. 3-Phospho-D-glyceroyl phosphate phosphohydrolase (EC 3.6.1.7), encoded by PBANKA_0936100.
- 0.39 Hexadecanoic acid + 0.3 (9Z)-Octadecenoic acid + 0.16 Octadecanoic acid + 0.15 Linoleate -> Fatty acid in the cytosol. FA pool c, no gene assigned.
- H2O + Triacylglycerol -> H+ + Fatty acid + 1,2-Diacyl-sn-glycerol in the cytosol. triacylglycerol acylhydrolase (EC 3.1.1.3), encoded by putative_PBANKA_1017500.
- NAD+ + Glycerol <-> NADH + H+ + D-Glyceraldehyde in the cytosol. Glycerol:NAD+ oxidoreductase (EC 1.1.1.21, 1.1.1.72), encoded by putative_PBANKA_1033400 or putative_PBANKA_1140500.
- ATP + Glycerol <-> ADP + sn-Glycerol 3-phosphate in the cytosol. ATP:glycerol 3-phosphotransferase (EC 2.7.1.30), encoded by PBANKA_1364300.
- ATP + Glycerol <-> ADP + sn-Glycerol 3-phosphate in the endoplasmic Reticulum. ATP:glycerol 3-phosphotransferase (EC 2.7.1.30), encoded by PBANKA_1364300.

Genes: PBANKA_1416700, PBANKA_1428500, PBANKA_1216200, PBANKA_0936100, PBANKA_0401800, PBANKA_0831200, PBANKA_1308200, putative_PBANKA_1334600, putative_PBANKA_1017500, putative_PBANKA_1033400, putative_PBANKA_1140500, PBANKA_1364300